Glycine, serine, alanine, and threonine metabolism in an organism or community that the file does not name
Subsystem of bin_24_unicycler (gzampieri/coco_paper), a genome-scale metabolic model of an organism or community that the file does not name. It holds 3 reactions and 1 gene.
The model file names no subsystems; reactions are grouped by the subsystem or pathway that their identifiers have in BiGG, VMH, KEGG or MetaCyc, so a group may be only a fragment of its pathway.

1. HSDx, EC 1.1.1.3
   L-Homoserine + NAD+ <=> L-Aspartate 4-semialdehyde + H+ + NADH  (cytosol)

2. L-allo-Threonine Aldolase (THRA2i), EC 4.1.2.5
   L-Allo-threonine => Acetaldehyde + Glycine  (cytosol)
   Genes: bin_24_unicycler__5_78

3. Threonine aldolase (THRAi), EC 4.1.2.5
   L-Threonine => Acetaldehyde + Glycine  (cytosol)
   Genes: bin_24_unicycler__5_78